Carbon metabolism - Oxalobacter vibrioformis
KEGG pathway ovb01200
Organism: Oxalobacter vibrioformis (Prokaryotes > Bacteria > Betaproteobacteria > Oxalobacter)
Derived from the reference map by orthology, which does not show that the pathway is active here.
Only part of this genome's gene assignments is listed here.
Class: Pathway map

Carbon metabolism is the most basic aspect of life. This map presents an overall view of central carbon metabolism, where the number of carbons is shown for each compound denoted by a circle, excluding a cofactor (CoA, CoM, THF, or THMPT) that is replaced by an asterisk. The map contains carbon utilization pathways of glycolysis (map00010), pentose phosphate pathway (map00030), and citrate cycle (map00020), and six known carbon fixation pathways (map00710 and map00720) as well as some pathways of methane metabolism (map00680). The six carbon fixation pathways are: (1) reductive pentose phosphate cycle (Calvin cycle) in plants and cyanobacteria that perform oxygenic photosynthesis, (2) reductive citrate cycle in photosynthetic green sulfur bacteria and some chemolithoautotrophs, (3) 3-hydroxypropionate bi-cycle in photosynthetic green nonsulfur bacteria, two variants of 4-hydroxybutyrate pathways in Crenarchaeota called (4) hydroxypropionate-hydroxybutyrate cycle and (5) dicarboxylate-hydroxybutyrate cycle, and (6) reductive acetyl-CoA pathway in methanogenic bacteria.

## Glycolysis (Embden-Meyerhof pathway), glucose => pyruvate (module M00001, complete in this genome)
1. alpha-D-Glucose => alpha-D-Glucose 6-phosphate. ATP + alpha-D-Glucose <=> ADP + alpha-D-Glucose 6-phosphate (R01786, EC 2.7.1.2). Catalysed by glucokinase: NB640_02645.
2. alpha-D-Glucose 6-phosphate <=> D-Fructose 6-phosphate (R13199, EC 5.3.1.9). Catalysed by glucose-6-phosphate isomerase: pgi (NB640_09485).
3. D-Fructose 6-phosphate => D-Fructose 1,6-bisphosphate. ATP + D-Fructose 6-phosphate <=> ADP + D-Fructose 1,6-bisphosphate (R00756, EC 2.7.1.11). Catalysed by ATP-dependent phosphofructokinase / diphosphate-dependent phosphofructokinase: NB640_08290.
4. D-Fructose 1,6-bisphosphate <=> Glycerone phosphate + D-Glyceraldehyde 3-phosphate (R01068, EC 4.1.2.13). Catalysed by fructose-bisphosphate aldolase, class II: fba (NB640_02135).
5. Glycerone phosphate <=> D-Glyceraldehyde 3-phosphate. D-Glyceraldehyde 3-phosphate <=> Glycerone phosphate (R01015, EC 5.3.1.1). Catalysed by triosephosphate isomerase (TIM): tpiA (NB640_04085).
6. D-Glyceraldehyde 3-phosphate <=> 3-Phospho-D-glyceroyl phosphate. D-Glyceraldehyde 3-phosphate + Orthophosphate + NAD+ <=> 3-Phospho-D-glyceroyl phosphate + NADH + H+ (R01061, EC 1.2.1.12). Catalysed by glyceraldehyde 3-phosphate dehydrogenase (phosphorylating): gap (NB640_07450).
7. 3-Phospho-D-glyceroyl phosphate <=> 3-Phospho-D-glycerate. ATP + 3-Phospho-D-glycerate <=> ADP + 3-Phospho-D-glyceroyl phosphate (R01512, EC 2.7.2.3). Catalysed by phosphoglycerate kinase: NB640_02140.
8. 3-Phospho-D-glycerate <=> 2-Phospho-D-glycerate. 2-Phospho-D-glycerate <=> 3-Phospho-D-glycerate (R01518, EC 5.4.2.11). Catalysed by 2,3-bisphosphoglycerate-dependent phosphoglycerate mutase: gpmA (NB640_05890); 2,3-bisphosphoglycerate-dependent phosphoglycerate mutase: NB640_04480.
9. 2-Phospho-D-glycerate <=> Phosphoenolpyruvate. 2-Phospho-D-glycerate <=> Phosphoenolpyruvate + H2O (R00658, EC 4.2.1.11). Catalysed by enolase 1/2/3: eno (NB640_12255).
10. Phosphoenolpyruvate => Pyruvate. ATP + Pyruvate <=> ADP + Phosphoenolpyruvate (R00200, EC 2.7.1.40). Catalysed by pyruvate kinase: pyk (NB640_06135).

## Citrate cycle, first carbon oxidation, oxaloacetate => 2-oxoglutarate (module M00010, complete in this genome)
1. Oxaloacetate + Acetyl-CoA <=> Citrate. Citrate + CoA <=> Acetyl-CoA + H2O + Oxaloacetate (R00351, EC 2.3.3.1). Catalysed by citrate synthase: gltA (NB640_10795).
2. Citrate => Isocitrate. Citrate <=> cis-Aconitate + H2O (R01325, EC 4.2.1.3). Catalysed by aconitate hydratase: acnA (NB640_10050). Then: Isocitrate <=> cis-Aconitate + H2O (R01900, EC 4.2.1.3). Catalysed by aconitate hydratase: acnA. Alternatively: Citrate <=> Isocitrate (R01324, EC 4.2.1.3). Catalysed by aconitate hydratase: acnA.
3. Isocitrate => 2-Oxoglutarate. Isocitrate + NADP+ <=> Oxalosuccinate + NADPH + H+ (R01899, EC 1.1.1.42). Catalysed by isocitrate dehydrogenase: icd (NB640_07080). Then: Oxalosuccinate <=> 2-Oxoglutarate + CO2 (R00268, EC 1.1.1.42). Catalysed by isocitrate dehydrogenase: icd. Alternatively: Isocitrate + NADP+ <=> 2-Oxoglutarate + CO2 + NADPH + H+ (R00267, EC 1.1.1.42). Catalysed by isocitrate dehydrogenase: icd.

## Cysteine biosynthesis, serine => cysteine (module M00021, complete in this genome)
1. L-Serine => O-Acetyl-L-serine. L-Serine + Acetyl-CoA <=> O-Acetyl-L-serine + CoA (R00586, EC 2.3.1.30). Catalysed by serine O-acetyltransferase: cysE (NB640_09325).
2. O-Acetyl-L-serine + Hydrogen sulfide => L-Cysteine. O-Acetyl-L-serine + Hydrogen sulfide <=> L-Cysteine + Acetate (R00897, EC 2.5.1.47). Catalysed by cysteine synthase: cysK (NB640_02600), cysK (NB640_12770).

## Reductive pentose phosphate cycle (Calvin cycle) (module M00165, partly present)
1. CO2 + D-Ribulose 1,5-bisphosphate => 3-Phospho-D-glycerate. Reaction R00024.
2. 3-Phospho-D-glycerate <=> 3-Phospho-D-glyceroyl phosphate. Reaction R01512 (NB640_02140), as in step 7 of module M00001.
3. 3-Phospho-D-glyceroyl phosphate <=> D-Glyceraldehyde 3-phosphate. Reaction R01061 (gap), as in step 6 of module M00001.
4. D-Glyceraldehyde 3-phosphate <=> Glycerone phosphate. Reaction R01015 (tpiA), as in step 5 of module M00001.
5. D-Glyceraldehyde 3-phosphate + Glycerone phosphate <=> D-Fructose 1,6-bisphosphate. Reaction R01068 (fba), as in step 4 of module M00001.
6. D-Fructose 1,6-bisphosphate => D-Fructose 6-phosphate. D-Fructose 1,6-bisphosphate + H2O <=> D-Fructose 6-phosphate + Orthophosphate (R00762, EC 3.1.3.11). Catalysed by fructose-1,6-bisphosphatase I: NB640_03240.
7. D-Fructose 6-phosphate + D-Glyceraldehyde 3-phosphate <=> D-Erythrose 4-phosphate + D-Xylulose 5-phosphate (R01067, EC 2.2.1.1). Catalysed by transketolase: tkt (NB640_07445).
8. D-Erythrose 4-phosphate + Glycerone phosphate => Sedoheptulose 1,7-bisphosphate. Sedoheptulose 1,7-bisphosphate <=> Glycerone phosphate + D-Erythrose 4-phosphate (R01829, EC 4.1.2.13). Catalysed by fructose-bisphosphate aldolase, class II: fba.
9. From the product of step 7: D-Erythrose 4-phosphate + D-Fructose 6-phosphate <=> Sedoheptulose 7-phosphate + D-Glyceraldehyde 3-phosphate. Sedoheptulose 7-phosphate + D-Glyceraldehyde 3-phosphate <=> D-Erythrose 4-phosphate + D-Fructose 6-phosphate (R08575, EC 2.2.1.2). Catalysed by transaldolase: tal (NB640_09475).
10. From the product of step 8: Sedoheptulose 1,7-bisphosphate => Sedoheptulose 7-phosphate. Reaction R01845.
11. Sedoheptulose 7-phosphate + D-Glyceraldehyde 3-phosphate <=> D-Ribose 5-phosphate + D-Xylulose 5-phosphate (R01641, EC 2.2.1.1). Catalysed by transketolase: tkt.
12. D-Ribose 5-phosphate <=> D-Ribulose 5-phosphate. Reaction R01056.
13. From the product of step 11: D-Xylulose 5-phosphate <=> D-Ribulose 5-phosphate. D-Ribulose 5-phosphate <=> D-Xylulose 5-phosphate (R01529, EC 5.1.3.1). Catalysed by ribulose-phosphate 3-epimerase: rpe (NB640_05385).
14. D-Ribulose 5-phosphate => D-Ribulose 1,5-bisphosphate. Reaction R01523.

## Citrate cycle (TCA cycle, Krebs cycle) (module M00009, partly present)
1. Acetyl-CoA + Oxaloacetate <=> Citrate. Reaction R00351 (gltA), as in step 1 of module M00010.
2. Citrate => Isocitrate. Reaction R01325 (acnA), as in step 2 of module M00010. Then: Reaction R01900 (acnA), as in step 2 of module M00010. Alternatively: Reaction R01324 (acnA), as in step 2 of module M00010.
3. Isocitrate => 2-Oxoglutarate. Reaction R01899 (icd), as in step 3 of module M00010. Then: Reaction R00268 (icd), as in step 3 of module M00010. Alternatively: Reaction R00267 (icd), as in step 3 of module M00010.
4. 2-Oxoglutarate + Enzyme N6-(lipoyl)lysine => [Dihydrolipoyllysine-residue succinyltransferase] S-succinyldihydrolipoyllysine. 2-Oxoglutarate + Thiamin diphosphate <=> 3-Carboxy-1-hydroxypropyl-ThPP + CO2 (R00621, EC 1.2.4.2). Catalysed by 2-oxoglutarate dehydrogenase E1 component: NB640_11190. Then: 3-Carboxy-1-hydroxypropyl-ThPP + Enzyme N6-(lipoyl)lysine <=> [Dihydrolipoyllysine-residue succinyltransferase] S-succinyldihydrolipoyllysine + Thiamin diphosphate (R03316, EC 1.2.4.2). Catalysed by 2-oxoglutarate dehydrogenase E1 component: NB640_11190. Alternatively: 2-Oxoglutarate + Enzyme N6-(lipoyl)lysine <=> [Dihydrolipoyllysine-residue succinyltransferase] S-succinyldihydrolipoyllysine + CO2 (R01700, EC 1.2.4.2). Catalysed by 2-oxoglutarate dehydrogenase E1 component: NB640_11190.
5. [Dihydrolipoyllysine-residue succinyltransferase] S-succinyldihydrolipoyllysine => Succinyl-CoA + Enzyme N6-(dihydrolipoyl)lysine. Succinyl-CoA + Enzyme N6-(dihydrolipoyl)lysine <=> CoA + [Dihydrolipoyllysine-residue succinyltransferase] S-succinyldihydrolipoyllysine (R02570, EC 2.3.1.61). Catalysed by 2-oxoglutarate dehydrogenase E2 component (dihydrolipoamide succinyltransferase): odhB (NB640_11195).
6. Enzyme N6-(dihydrolipoyl)lysine => Enzyme N6-(lipoyl)lysine. Enzyme N6-(dihydrolipoyl)lysine + NAD+ <=> Enzyme N6-(lipoyl)lysine + NADH + H+ (R07618, EC 1.8.1.4). Catalysed by dihydrolipoyl dehydrogenase: lpdA (NB640_05490), lpdA (NB640_11200).
7. Succinyl-CoA <=> Succinate. ATP + Succinate + CoA <=> ADP + Orthophosphate + Succinyl-CoA (R00405, EC 6.2.1.5). Catalysed by succinyl-CoA synthetase alpha subunit: sucD (NB640_05235); succinyl-CoA synthetase beta subunit: sucC (NB640_05240). Alternatively: Succinyl-CoA + Acetate <=> Acetyl-CoA + Succinate (R10343, EC 2.8.3.18). Catalysed by succinyl-CoA:acetate CoA-transferase: NB640_00480.
8. Succinate <=> Fumarate. Reaction R02164.
9. Fumarate <=> (S)-Malate. (S)-Malate <=> Fumarate + H2O (R01082, EC 4.2.1.2). Catalysed by fumarate hydratase, class I: NB640_02320.
10. (S)-Malate => Oxaloacetate. Reaction R00342 or R00361.

## Formaldehyde assimilation, serine pathway (module M00346, partly present)
1. Glycine => L-Serine. 5,10-Methylenetetrahydrofolate + Glycine + H2O <=> Tetrahydrofolate + L-Serine (R00945, EC 2.1.2.1). Catalysed by glycine hydroxymethyltransferase: NB640_06240.
2. L-Serine => Hydroxypyruvate. L-Serine + Glyoxylate <=> Hydroxypyruvate + Glycine (R00588, EC 2.6.1.45). Catalysed by alanine-glyoxylate transaminase / serine-glyoxylate transaminase / serine-pyruvate transaminase: NB640_05100.
3. Hydroxypyruvate => D-Glycerate. Reaction R01388.
4. D-Glycerate => 2-Phospho-D-glycerate. D-Glycerate + ATP <=> 2-Phospho-D-glycerate + ADP (R08572, EC 2.7.1.165). Catalysed by glycerate 2-kinase: NB640_06140.
5. 2-Phospho-D-glycerate <=> Phosphoenolpyruvate. Reaction R00658 (eno), as in step 9 of module M00001.
6. Phosphoenolpyruvate => Oxaloacetate. Orthophosphate + Oxaloacetate <=> H2O + Phosphoenolpyruvate + CO2 (R00345, EC 4.1.1.31). Catalysed by phosphoenolpyruvate carboxylase: ppc (NB640_09870).
7. Oxaloacetate <=> (S)-Malate. Reaction R00342.
8. (S)-Malate => L-Malyl-CoA. Reaction R01256.
9. L-Malyl-CoA <=> Glyoxylate. Reaction R00473.
10. Glyoxylate => Glycine. Reaction R00588 (NB640_05100), as in step 2 of module M00346.

## Further reactions
Acetyl-CoA => Malonyl-CoA. ATP + Acetyl-CoA + HCO3- <=> ADP + Orthophosphate + Malonyl-CoA (R00742, EC 6.4.1.2). Catalysed by acetyl-CoA carboxylase, biotin carboxylase subunit: accC (NB640_05305); acetyl-CoA carboxylase carboxyl transferase subunit alpha: NB640_09400; acetyl-CoA carboxylase carboxyl transferase subunit beta: accD (NB640_03885); acetyl-CoA carboxylase biotin carboxyl carrier protein: accB (NB640_05300).
Pyruvate => Phosphoenolpyruvate. ATP + Pyruvate + H2O <=> AMP + Phosphoenolpyruvate + Orthophosphate (R00199, EC 2.7.9.2). Catalysed by pyruvate, water dikinase: ppsA (NB640_02355).
Pyruvate => Oxaloacetate. ATP + Pyruvate + HCO3- <=> ADP + Orthophosphate + Oxaloacetate (R00344, EC 6.4.1.1). Catalysed by pyruvate carboxylase: NB640_04290.
Glyoxylate + L-Glutamate => 2-Oxoglutarate + Glycine. Glycine + 2-Oxoglutarate <=> Glyoxylate + L-Glutamate (R00372, EC 2.6.1.44). Catalysed by alanine-glyoxylate transaminase / serine-glyoxylate transaminase / serine-pyruvate transaminase: NB640_05100.
Glyoxylate => Glycine. L-Alanine + Glyoxylate <=> Pyruvate + Glycine (R00369, EC 2.6.1.44). Catalysed by alanine-glyoxylate transaminase / serine-glyoxylate transaminase / serine-pyruvate transaminase: NB640_05100.
Glycine => Ammonia. Glycine + Tetrahydrofolate + NAD+ <=> 5,10-Methylenetetrahydrofolate + Ammonia + CO2 + NADH + H+ (R01221, EC 1.4.1.27). Catalysed by dihydrolipoyl dehydrogenase: lpdA.
Acetate <=> Acetyl phosphate. ATP + Acetate <=> ADP + Acetyl phosphate (R00315, EC 2.7.2.1). Catalysed by acetate kinase: NB640_04620.
Formate + Tetrahydrofolate => 10-Formyltetrahydrofolate. Tetrahydrofolate + Formate + ATP <=> ADP + Orthophosphate + 10-Formyltetrahydrofolate (R00943, EC 6.3.4.3). Catalysed by formate--tetrahydrofolate ligase: NB640_05090.
10-Formyltetrahydrofolate => 5,10-Methenyltetrahydrofolate. 5,10-Methenyltetrahydrofolate + H2O <=> 10-Formyltetrahydrofolate + H+ (R01655, EC 3.5.4.9). Catalysed by methylenetetrahydrofolate dehydrogenase (NADP+) / methenyltetrahydrofolate cyclohydrolase: NB640_05505.
5,10-Methenyltetrahydrofolate => 5,10-Methylenetetrahydrofolate. 5,10-Methylenetetrahydrofolate + NADP+ <=> 5,10-Methenyltetrahydrofolate + NADPH (R01220, EC 1.5.1.5). Catalysed by methylenetetrahydrofolate dehydrogenase (NADP+) / methenyltetrahydrofolate cyclohydrolase: NB640_05505.
5,10-Methylenetetrahydrofolate => 5-Methyltetrahydrofolate. 5-Methyltetrahydrofolate + NAD+ <=> 5,10-Methylenetetrahydrofolate + NADH + H+ (R07168, EC 1.5.1.54). Catalysed by methylenetetrahydrofolate reductase (NADH): metF (NB640_06095).
Dihydrolipoylprotein => Lipoylprotein. Dihydrolipoylprotein + NAD+ <=> Lipoylprotein + NADH + H+ (R03815, EC 1.8.1.4). Catalysed by dihydrolipoyl dehydrogenase: lpdA.
D-Ribose 5-phosphate <=> 5-Phospho-alpha-D-ribose 1-diphosphate. ATP + D-Ribose 5-phosphate <=> AMP + 5-Phospho-alpha-D-ribose 1-diphosphate (R01049, EC 2.7.6.1). Catalysed by ribose-phosphate pyrophosphokinase: NB640_07500.
(Z)-But-2-ene-1,2,3-tricarboxylate <=> (2S,3R)-3-Hydroxybutane-1,2,3-tricarboxylate. (2S,3R)-3-Hydroxybutane-1,2,3-tricarboxylate <=> (Z)-But-2-ene-1,2,3-tricarboxylate + H2O (R04425, EC 4.2.1.99). Catalysed by aconitate hydratase A / 2-methylisocitrate dehydratase: acnA.
(S)-Malate <=> Acetyl-CoA + Glyoxylate. (S)-Malate + CoA <=> Acetyl-CoA + H2O + Glyoxylate (R00472, EC 2.3.3.9). Catalysed by malate synthase: NB640_01605.
Pyruvate => Acetyl-CoA. Pyruvate + CoA + NAD+ <=> Acetyl-CoA + CO2 + NADH + H+ (R00209, EC 1.2.1.104). Catalysed by pyruvate dehydrogenase E1 component: aceE (NB640_05500); dihydrolipoyl dehydrogenase: lpdA; pyruvate dehydrogenase E2 component (dihydrolipoyllysine-residue acetyltransferase): NB640_05495.
2-Oxoglutarate => Succinyl-CoA. 2-Oxoglutarate + CoA + NAD+ <=> Succinyl-CoA + CO2 + NADH + H+ (R08549, EC 1.2.1.105). Catalysed by 2-oxoglutarate dehydrogenase E1 component: NB640_11190; dihydrolipoyl dehydrogenase: lpdA; 2-oxoglutarate dehydrogenase E2 component (dihydrolipoamide succinyltransferase): odhB.
alpha-D-Glucose 6-phosphate <=> beta-D-Fructose 6-phosphate (R02740, EC 5.3.1.9). Catalysed by glucose-6-phosphate isomerase: pgi.
L-Serine => Ammonia + Pyruvate. L-Serine <=> Pyruvate + Ammonia (R00220, EC 4.3.1.19). Catalysed by threonine dehydratase: ilvA (NB640_07545).

## Modules complete in this genome
Cysteine biosynthesis, serine => cysteine (M00021)
Citrate cycle, first carbon oxidation, oxaloacetate => 2-oxoglutarate (M00010)
Glycolysis, core module involving three-carbon compounds (M00002)
PRPP biosynthesis, ribose-5P => PRPP (M00005)
Glycolysis (Embden-Meyerhof pathway), glucose => pyruvate (M00001)
Pyruvate oxidation, pyruvate => acetyl-CoA (M00307)
